One subsystem of (bigg2-clos)-(iHN637).seqplus (SystemsBioinformatics/metadraft), a genome-scale metabolic model of an organism or community that the file does not name: 5 reactions and 3 genes.

reaction | equation | compartment | EC | gene rule | PMID
Dihydropteroate synthase | 4-Aminobenzoate + 6-hydroxymethyl-dihydropterin pyrophosphate → Diphosphate + Dihydropteroate | cytosol | 2.5.1.15 | CLJU_RS03115 | -
Geranyltranstransferase | Geranyl diphosphate + Isopentenyl diphosphate → Diphosphate + Farnesyl diphosphate | cytosol | 2.5.1.10 | CLJU_RS05465 | -
Farnesyltranstransferase | Farnesyl diphosphate + Isopentenyl diphosphate → Diphosphate + Geranylgeranyl diphosphate | cytosol | 2.5.1.29 | CLJU_RS05465 | -
Dihydroneopterin aldolase | Dihydroneopterin → Glycolaldehyde + 2 Amino 4 hydroxy 6 hydroxymethyl 7 8 dihydropteridine | cytosol | - | CLJU_RS03130 | -
Dihydropteroate synthase | 4-Aminobenzoate + 2 Amino 4 hydroxy 6 hydroxymethyl 7 8 dihydropteridine → H2O + Dihydropteroate | cytosol | - | CLJU_RS03115 | -

Subsystem: Folate Biosynthesis